Pathway: Biosynthesis of siderophore group nonribosomal peptides - Mycobacterium tuberculosis 7199-99
KEGG pathway mtub01053
Organism: Mycobacterium tuberculosis 7199-99 (Prokaryotes > Bacteria > Actinomycetota > Mycobacterium)
Projected from a reference pathway through KEGG orthologs, so not all of it need apply to this organism.
Only part of this genome's gene assignments is listed here.
Class: Metabolism > Metabolism of terpenoids and polyketides

[Reactions]
  Chorismate <=> Isochorismate (R01717, EC 5.4.4.2). Catalysed by isochorismate synthase: MT7199_3254.
  2,3-Dihydroxybenzoate => Enterochelin. 6 ATP + 3 2,3-Dihydroxybenzoate + 3 L-Serine <=> Enterochelin + 6 AMP + 6 Diphosphate (R07644, EC 6.3.2.14). Catalysed by enterobactin synthetase component D / holo-[acyl-carrier protein] synthase: pptT (MT7199_2827).
  Isochorismate => Salicylate. Isochorismate <=> Salicylate + Pyruvate (R06602, EC 4.2.99.21). Catalysed by salicylate synthetase: MT7199_2417.

[Other genes on the map]
  MT7199_2415: BIFUNCTIONAL ENZYME MBTA: SALICYL-AMP LIGASE (SAL-AMP LIGASE) + SALICYL-S-ArCP SYNTHETASE [K04787; EC 6.3.2.-]
  mbtD (MT7199_2412): mycobactin polyketide synthetase MbtD [K04791]
